Cardiolipin Biosynthesis CL(i-14:0/i-15:0/i-16:0/i-20:0) (SMP0062815, PW063771)

Organism: Homo sapiens
Category: Disease

Description
Cardiolipin (CL) is an important component of the inner mitochondrial membrane where it constitutes about 20% of the total lipid composition. It is essential for the optimal function of numerous enzymes that are involved in mitochondrial energy metabolism. (Wikipedia) Cardiolipin biosynthesis occurs mainly in the mitochondria, but there also exists an alternative synthesis route for CDP-diacylglycerol that takes place in the endoplasmic reticulum. This second route may supplement this pathway. All membrane-localized enzymes are coloured dark green in the image. First, dihydroxyacetone phosphate (or glycerone phosphate) from glycolysis is used by the cytosolic enzyme glycerol-3-phosphate dehydrogenase [NAD(+)] to synthesize sn-glycerol 3-phosphate. Second, the mitochondrial outer membrane enzyme glycerol-3-phosphate acyltransferase esterifies an acyl-group to the sn-1 position of sn-glycerol 3-phosphate to form 1-acyl-sn-glycerol 3-phosphate (lysophosphatidic acid or LPA). Third, the enzyme 1-acyl-sn-glycerol-3-phosphate acyltransferase converts LPA into phosphatidic acid (PA or 1,2-diacyl-sn-glycerol 3-phosphate) by esterifying an acyl-group to the sn-2 position of the glycerol backbone. PA is then transferred to the inner mitochondrial membrane to continue cardiolipin synthesis. Fourth, magnesium-dependent phosphatidate cytidylyltransferase catalyzes the conversion of PA into CDP-diacylglycerol. Fifth, CDP-diacylglycerol--glycerol-3-phosphate 3-phosphatidyltransferase synthesizes phosphatidylglycerophosphate (PGP). Sixth, phosphatidylglycerophosphatase and protein-tyrosine phosphatase dephosphorylates PGP to form phosphatidylglycerol (PG). Last, cardiolipin synthase catalyzes the synthesis of cardiolipin by transferring a phosphatidyl group from a second CDP-diacylglycerol to PG. It requires a divalent metal cation cofactor. Newly synthesized cardiolipins undergo remodeling, a process carried out by the enzyme tafazzin. A mutated tafazzin gene disrupts this post-synthetic remodeling and causes Barth syndrome (BTHS), an X-linked human disease (PMID: 16973164). BTHS patients seem to lack acyl specificity and consequently, many potential cardiolipin species can exist (PMID: 16226238).

Proteins
Phosphatidate cytidylyltransferase 2 (CDS2, O95674); Cardiolipin synthase (CRLS1, Q9UJA2); CDP-diacylglycerol--glycerol-3-phosphate 3-phosphatidyltransferase, mitochondrial (PGS1, Q32NB8); Glycerol-3-phosphate acyltransferase 1, mitochondrial (GPAM, Q9HCL2); Glycerol-3-phosphate dehydrogenase [NAD(+)], cytoplasmic (GPD1, P21695); Phosphatidylglycerophosphatase and protein-tyrosine phosphatase 1 (PTPMT1, Q8WUK0); 1-acyl-sn-glycerol-3-phosphate acyltransferase epsilon (AGPAT5, Q9NUQ2)

Metabolites
CDP-DG(i-14:0/i-15:0); CDP-DG(i-16:0/i-20:0); CL(i-14:0/i-15:0/i-16:0/i-20:0); Coenzyme A; Cytidine monophosphate; Cytidine triphosphate; Dihydroxyacetone phosphate; Glycerol 3-phosphate; Hydrogen Ion; Isopentadecanoyl-CoA; Isotetradecanoyl-CoA; LPA(i-14:0/0:0); NAD; NADH; PA(i-14:0/i-15:0); PG(i-14:0/i-15:0); PGP(i-14:0/i-15:0); Phosphate; Pyrophosphate; Water

Reactions
1. NADH + Dihydroxyacetone phosphate + Hydrogen Ion => NAD + Glycerol 3-phosphate; catalyst: Glycerol-3-phosphate dehydrogenase [NAD(+)], cytoplasmic (GPD1)
2. Isotetradecanoyl-CoA + Glycerol 3-phosphate => Coenzyme A + LPA(i-14:0/0:0); catalyst: Glycerol-3-phosphate acyltransferase 1, mitochondrial (GPAM)
3. LPA(i-14:0/0:0) + Isopentadecanoyl-CoA => Coenzyme A + PA(i-14:0/i-15:0); catalyst: 1-acyl-sn-glycerol-3-phosphate acyltransferase epsilon (AGPAT5)
4. Cytidine triphosphate + PA(i-14:0/i-15:0) => CDP-DG(i-14:0/i-15:0) + Pyrophosphate; catalyst: Phosphatidate cytidylyltransferase 2 (CDS2); EC 2.7.7.41
5. CDP-DG(i-14:0/i-15:0) + Glycerol 3-phosphate => PGP(i-14:0/i-15:0) + Cytidine monophosphate; catalyst: CDP-diacylglycerol--glycerol-3-phosphate 3-phosphatidyltransferase, mitochondrial (PGS1); EC 2.7.8.5
6. PGP(i-14:0/i-15:0) + Water => PG(i-14:0/i-15:0) + Phosphate; catalyst: Phosphatidylglycerophosphatase and protein-tyrosine phosphatase 1 (PTPMT1)
7. PG(i-14:0/i-15:0) + CDP-DG(i-16:0/i-20:0) => Cytidine monophosphate + CL(i-14:0/i-15:0/i-16:0/i-20:0); catalyst: Cardiolipin synthase (CRLS1)

Linked pathways
Glycolysis via Dihydroxyacetone phosphate

References
PMID 16678169, PMID 21173190, PMID 22409430, PMID 18238778, PMID 16460752, PMID 24549054, PMID 7772607, PMID 14702039, PMID 17974005